Lactobacillus rhamnosus strain 526_LRHA (Tjmoutinho/Lactobacillus): Methane metabolism
Organism: Lacticaseibacillus rhamnosus
4 reactions and 9 genes.
The model file names no subsystems; reactions are grouped by the subsystem or pathway that their identifiers have in BiGG, VMH, KEGG or MetaCyc, so a group may be only a fragment of its pathway.

1. D-arabino-hex-3-ulose-6-phosphate isomerase, EC 5.3.1.27
   D-arabino-6-Phospho-hex-3-ulose ⇌ D-fructose-6-phosphate  (cytosol)
   Genes: 47715__SBML_DOThSBML_DOT__peg_._1475

2. ATP:D-fructose-6-phosphate 1-phosphotransferase, EC 2.7.1.11
   ATP + D-fructose-6-phosphate ⇌ ADP + H+ + D-fructose-1,6-bisphosphate  (cytosol)
   Genes: 47715__SBML_DOThSBML_DOT__peg_._2350 or 47715__SBML_DOThSBML_DOT__peg_._2497

3. D-Fructose-1,6-bisphosphate 1-phosphohydrolase, EC 3.1.3.11
   H2O + D-fructose-1,6-bisphosphate → Phosphate + D-fructose-6-phosphate  (cytosol)
   Genes: 47715__SBML_DOThSBML_DOT__peg_._2827 or 47715__SBML_DOThSBML_DOT__peg_._2496

4. D-fructose-1,6-bisphosphate D-glyceraldehyde-3-phosphate-lyase (glycerone-phosphate-forming), EC 4.1.2.13
   D-fructose-1,6-bisphosphate ⇌ Glycerone-phosphate + Glyceraldehyde3-phosphate  (cytosol)
   Genes: 47715__SBML_DOThSBML_DOT__peg_._1324 or 47715__SBML_DOThSBML_DOT__peg_._1406 or 47715__SBML_DOThSBML_DOT__peg_._1789 or 47715__SBML_DOThSBML_DOT__peg_._1866